28188.26 (emmamglass/PATHGENN): Pyrimidine metabolism
Organism: Capnocytophaga canimorsus
64 reactions and 48 genes.
The model file names no subsystems; reactions are grouped by the subsystem or pathway that their identifiers have in BiGG, VMH, KEGG or MetaCyc, so a group may be only a fragment of its pathway.
The model names genes by KEGG entries, such as ori:Q785_02475. These are probably homologs, not this organism's own genes.

1. Cytidine-5'-Monophosphate Phosphohydrolase (rxn32982_c), EC 3.1.3.5, 3.1.3.91
   CMP + H2O => Cytidine + Phosphate  (cytosol)
   Genes: ori:Q785_02475 or aio:EXH44_09750 or ccm:Ccan_11810 or hpaa:E5Q53_03080 or pmq:PM3016_5940 or ccm:Ccan_10790

2. Cytidine Deaminase (rxn33463_c), EC 3.5.4.5
   H2O + H+ + Cytidine <=> NH3 + Uridine  (cytosol)
   Genes: dau:Daud_2046 or ccm:Ccan_17660

3. Uridine:Phosphate Alpha-D-Ribosyltransferase (rxn01366_c), EC 2.4.2.2, 2.4.2.3
   Uridine + Phosphate <=> Uracil + Ribose 1-phosphate  (cytosol)
   Genes: ccm:Ccan_19670

4. deoxyuridine:orthophosphate 2-deoxy-D-ribosyltransferase (rxn01799_c), EC 2.4.2.1, 2.4.2.23, 2.4.2.3
   Deoxyuridine + Phosphate <=> Uracil + deoxyribose-1-phosphate  (cytosol)
   Genes: ccm:Ccan_19670 or ccm:Ccan_20750

5. UMP diphosphorylase (rxn29942_c), EC 2.4.2.9
   Uracil + PRPP => PPi + H+ + UMP  (cytosol)
   Genes: ccm:Ccan_21960 or ccm:Ccan_09680 or ccm:Ccan_14870

6. Rxnqt-4150 (rxn31059_c), EC 3.1.3.5
   UMP + H2O => Phosphate + Uridine  (cytosol)
   Genes: ori:Q785_02475 or aio:EXH44_09750 or ccm:Ccan_11810 or hpaa:E5Q53_03080 or pmq:PM3016_5940 or ccm:Ccan_10790

7. ITP:uridine 5'-phosphotransferase (rxn00715_c), EC 2.7.1.48
   ITP + Uridine <=> H+ + IDP + UMP  (cytosol)
   Genes: ccm:Ccan_09630

8. ITP:cytidine 5'-phosphotransferase (rxn00707_c), EC 2.7.1.48
   ITP + Cytidine <=> CMP + H+ + IDP  (cytosol)
   Genes: ccm:Ccan_09630

9. Ump Kinase (rxn32095_c), EC 2.7.4.14, 2.7.4.22, 2.7.4.4
   ATP + H+ + UMP <=> ADP + UDP  (cytosol)
   Genes: ccm:Ccan_05560 or ccm:Ccan_05500

10. dUTP:uridine 5'-phosphotransferase (rxn01679_c), EC 2.7.1.48
   Uridine + dUTP <=> H+ + UMP + dUDP  (cytosol)
   Genes: ccm:Ccan_09630

11. dGTP:uridine 5'-phosphotransferase (rxn01370_c), EC 2.7.1.48
   dGTP + Uridine <=> H+ + UMP + dGDP  (cytosol)
   Genes: ccm:Ccan_09630

12. GTP:uridine 5'-phosphotransferase (rxn38833_c), EC 2.7.1.48
   GTP + Uridine <=> GDP + H+ + UMP  (cytosol)
   Genes: ccm:Ccan_09630

13. UTP:uridine 5'-phosphotransferase (rxn00712_c), EC 2.7.1.48
   UTP + Uridine <=> UDP + H+ + UMP  (cytosol)
   Genes: ccm:Ccan_09630

14. dCTP:uridine 5'-phosphotransferase (rxn01674_c), EC 2.7.1.48
   Uridine + dCTP <=> H+ + UMP + dCDP  (cytosol)
   Genes: ccm:Ccan_09630

15. dTTP:uridine 5'-phosphotransferase (rxn01516_c), EC 2.7.1.48
   Uridine + TTP <=> H+ + UMP + dTDP  (cytosol)
   Genes: ccm:Ccan_09630

16. ATP:uridine 5'-phosphotransferase (rxn38831_c), EC 2.7.1.48
   ATP + Uridine <=> ADP + H+ + UMP  (cytosol)
   Genes: ccm:Ccan_09630 or tlt:OCC_10494

17. dATP:uridine 5'-phosphotransferase (rxn01129_c), EC 2.7.1.48
   dATP + Uridine <=> H+ + UMP + dADP  (cytosol)
   Genes: ccm:Ccan_09630

18. dATP:cytidine 5'-phosphotransferase (rxn01128_c), EC 2.7.1.48
   dATP + Cytidine <=> CMP + H+ + dADP  (cytosol)
   Genes: ccm:Ccan_09630

19. dTTP:cytidine 5'-phosphotransferase (rxn01515_c), EC 2.7.1.48
   TTP + Cytidine <=> dTDP + CMP + H+  (cytosol)
   Genes: ccm:Ccan_09630

20. Dtdp Phosphotransferase (rxn32898_c), EC 2.7.4.6
   ATP + dTDP <=> ADP + TTP  (cytosol)
   Genes: ccm:Ccan_04170

21. Cytidylate Kinase (rxn28376_c), EC 2.7.4.14, 2.7.4.25
   ATP + H+ + dCMP <=> dCDP + ADP  (cytosol)
   Genes: ccm:Ccan_05560

22. 2'-Deoxycytidine diphosphate:oxidized-thioredoxin 2'-oxidoreductase (rxn30430_c), EC 1.17.4.1
   CDP + trdrd <=> H2O + dCDP + trdox  (cytosol)
   Genes: ccm:Ccan_11500 or ccm:Ccan_11490

23. dCTP:cytidine 5'-phosphotransferase (rxn01705_c), EC 2.7.1.48
   dCTP + Cytidine <=> CMP + H+ + dCDP  (cytosol)
   Genes: ccm:Ccan_09630

24. Dcdp Phosphotransferase (rxn32308_c), EC 2.7.4.6
   ATP + dCDP <=> ADP + dCTP  (cytosol)
   Genes: ccm:Ccan_04170

25. Thioredoxin Reductase (Nadph) (rxn32758_c), EC 1.6.4.5, 1.8.1.9
   NADPH + H+ + trdox <=> NADP + trdrd  (cytosol)
   Genes: tfa:BW733_11380 or mye:AB431_13555 or ccm:Ccan_04190 or ccm:Ccan_01690 or git:C6V83_10585

26. 2'-Deoxyuridine 5'-diphosphate:oxidized-thioredoxin (rxn30431_c), EC 1.17.4.1
   UDP + trdrd <=> dUDP + H2O + trdox  (cytosol)
   Genes: ccm:Ccan_11500 or ccm:Ccan_11490

27. dUTP:cytidine 5'-phosphotransferase (rxn01706_c), EC 2.7.1.48
   dUTP + Cytidine <=> CMP + H+ + dUDP  (cytosol)
   Genes: ccm:Ccan_09630

28. Dudp Phosphotransferase (rxn33340_c), EC 2.7.4.6
   ATP + dUDP <=> ADP + dUTP  (cytosol)
   Genes: ccm:Ccan_04170

29. Dutp Pyrophosphatase (rxn32257_c), EC 3.6.1.19, 3.6.1.23
   dUTP + H2O => PPi + 2 H+ + dUMP  (cytosol)
   Genes: pbq:C3V37_07720 or ccm:Ccan_17020 or ccm:Ccan_12140 or ccm:Ccan_09550

30. 5'-Nucleotidase (Dump) (rxn29956_c), EC 3.1.3.5
   dUMP + H2O => Phosphate + Deoxyuridine  (cytosol)
   Genes: ori:Q785_02475 or aio:EXH44_09750 or ccm:Ccan_11810 or hpaa:E5Q53_03080 or pmq:PM3016_5940 or ccm:Ccan_10790

31. Deoxycytidine aminohydrolase (rxn01800_c), EC 3.5.4.14, 3.5.4.5
   H2O + H+ + Deoxycytidine <=> NH3 + Deoxyuridine  (cytosol)
   Genes: dau:Daud_2046 or ccm:Ccan_17660

32. ATP:deoxyuridine 5'-phosphotransferase (rxn01518_c), EC 2.7.1.21
   ATP + Deoxyuridine <=> ADP + H+ + dUMP  (cytosol)
   Genes: ccm:Ccan_20530

33. Dcmp Aminohydrolase (rxn31917_c), EC 3.5.4.12
   H2O + H+ + dCMP <=> NH3 + dUMP  (cytosol)
   Genes: ccm:Ccan_15560

34. 5,10-Methylenetetrahydrofolate:dUMP C-methyltransferase (rxn32556_c), EC 2.1.1.45
   5-10-Methylenetetrahydrofolate + dUMP => dTMP + Dihydrofolate  (cytosol)
   Genes: ccm:Ccan_02200

35. 5'-nucleotidase (dTMP) (rxn29955_c), EC 3.1.3.35, 3.1.3.5
   dTMP + H2O => Thymidine + Phosphate  (cytosol)
   Genes: ori:Q785_02475 or aio:EXH44_09750 or ccm:Ccan_11810 or hpaa:E5Q53_03080 or pmq:PM3016_5940 or ccm:Ccan_10790

36. ATP:thymidine 5'-phosphotransferase (rxn01143_c), EC 2.7.1.21
   Thymidine + ATP <=> dTMP + ADP + H+  (cytosol)
   Genes: ccm:Ccan_20530

37. ATP:dTMP phosphotransferase (rxn01513_c), EC 2.7.4.12, 2.7.4.13, 2.7.4.9
   ATP + H+ + dTMP => ADP + dTDP  (cytosol)

38. dGTP:cytidine 5'-phosphotransferase (rxn01510_c), EC 2.7.1.48
   dGTP + Cytidine <=> CMP + H+ + dGDP  (cytosol)
   Genes: ccm:Ccan_09630

39. 5,6-Dihydrouracil:NAD+ oxidoreductase (rxn00719_c), EC 1.3.1.1
   Hydrouracil + NAD <=> NADH + H+ + Uracil  (cytosol)
   Genes: gmc:GY4MC1_2335

40. UTP:cytidine 5'-phosphotransferase (rxn00368_c), EC 2.7.1.48
   UTP + Cytidine <=> UDP + CMP + H+  (cytosol)
   Genes: ccm:Ccan_09630

41. ATP:cytidine 5'-phosphotransferase (rxn00365_c), EC 2.7.1.-, 2.7.1.213, 2.7.1.48
   ATP + Cytidine <=> ADP + CMP + H+  (cytosol)
   Genes: ccm:Ccan_09630 or tlt:OCC_10494

42. GTP:cytidine 5'-phosphotransferase (rxn00369_c), EC 2.7.1.-, 2.7.1.48
   GTP + Cytidine <=> GDP + CMP + H+  (cytosol)
   Genes: ccm:Ccan_09630

43. OPRT (rxn38243_c), EC 2.4.2.10
   Orotidylic acid + PPi + H+ <=> Orotate + PRPP  (cytosol)
   Genes: ccm:Ccan_14940

44. (S)-dihydroorotate:quinone oxidoreductase (rxn31423_c), EC 1.3.5.2
   S-Dihydroorotate + Chinone <=> Orotate + Quinol  (cytosol)
   Genes: ccm:Ccan_07000

45. Cytidylate Kinase (rxn27766_c), EC 2.7.4.14, 2.7.4.25
   ATP + CMP + H+ <=> CDP + ADP  (cytosol)
   Genes: ccm:Ccan_05560

46. ATP:CDP phosphotransferase (rxn32981_c), EC 2.7.4.6
   ATP + CDP <=> ADP + CTP  (cytosol)
   Genes: ccm:Ccan_04170

47. CARBPSYN-RXN (rxn38060_c), EC 6.3.5.5
   H2O + 2 ATP + L-Glutamine + H2CO3 => 2 ADP + Phosphate + L-Glutamate + 2 H+ + Carbamoylphosphate  (cytosol)
   Genes: haxi:HAALTHF_04080n or ccm:Ccan_06250 or ccm:Ccan_04690

48. ASPCARBTRANS-RXN (rxn35448_c), EC 2.1.3.2
   Carbamoylphosphate + L-Aspartate => N-Carbamoyl-L-aspartate + Phosphate + H+  (cytosol)
   Genes: ccm:Ccan_14860

49. Dihydroorotase (rxn35449_c), EC 3.5.2.3
   H+ + N-Carbamoyl-L-aspartate <=> H2O + S-Dihydroorotate  (cytosol)
   Genes: ccm:Ccan_03130 or ccm:Ccan_10340

50. 5,6-Dihydrothymine:NAD+ oxidoreductase (rxn01027_c), EC 1.3.1.1
   Dihydrothymine + NAD <=> Thymine + NADH + H+  (cytosol)
   Genes: gmc:GY4MC1_2335

51. ODCase (rxn38244_c), EC 4.1.1.23
   H+ + Orotidylic acid => CO2 + UMP  (cytosol)
   Genes: ccm:Ccan_08430

52. 2',3'-Cyclic UMP 3'-nucleotidohydrolase (rxn19341_c), EC 3.1.4.16
   2',3'-Cyclic UMP + H2O <=> 3'-UMP + H+  (cytosol)
   Genes: pmq:PM3016_5940 or ova:OBV_40530

53. 3'-nucleotidase (3'-UMP) (rxn17767_c), EC 3.1.3.6
   H2O + 3'-UMP => Phosphate + Uridine  (cytosol)
   Genes: pmq:PM3016_5940 or ova:OBV_40530

54. 2',3'-Cyclic CMP 3'-nucleotidohydrolase (rxn19340_c), EC 3.1.4.16
   2',3'-Cyclic CMP + H2O <=> 3'-CMP + H+  (cytosol)
   Genes: pmq:PM3016_5940 or ova:OBV_40530

55. 3'-nucleotidase (3'-cMP) (rxn17766_c), EC 3.1.3.6
   H2O + 3'-CMP => Phosphate + Cytidine  (cytosol)
   Genes: pmq:PM3016_5940 or ova:OBV_40530

56. ATP:UDP phosphotransferase (rxn33550_c), EC 2.7.4.6
   ATP + UDP <=> ADP + UTP  (cytosol)
   Genes: ccm:Ccan_04170

57. CTP synthase (rxn33242_c), EC 6.3.4.2
   L-Glutamine + UTP + H2O + ATP => L-Glutamate + CTP + ADP + Phosphate + 2 H+  (cytosol)
   Genes: ccm:Ccan_11480 or hhm:BN341_18130

58. Utp:Ammonia Ligase (Adp-Forming) (rxn32058_c), EC 6.3.4.2
   ATP + NH3 + UTP => ADP + Phosphate + CTP + 2 H+  (cytosol)
   Genes: ccm:Ccan_11480 or hhm:BN341_18130

59. Atp:2'-Deoxy-5-Hydroxymethylcytidine-5'-Diphosphate Phosphotransferase (rxn00107_c), EC 2.7.4.6
   2'-Deoxy-5-hydroxymethylcytidine-5'-diphosphate + ATP <=> 2'-Deoxy-5-hydroxymethylcytidine-5'-triphosphate + ADP  (cytosol)
   Genes: ccm:Ccan_04170

60. P1,P4-Bis(5'-Uridyl)-Tetraphosphate Uridylohydrolase (rxn00714_c), EC 3.6.1.17
   UppppU + H2O => UTP + H+ + UMP  (cytosol)
   Genes: nev:NTE_02277

61. Beta-ureidopropionase (rxn33392_c), EC 3.5.1.6
   3-Ureidopropanoate + H2O + 2 H+ => CO2 + NH3 + beta-Alanine  (cytosol)
   Genes: spik:EXU85_16150

62. 3-Ureidoisobutyrate amidohydrolase (rxn15490_c), EC 3.5.1.6
   3-Ureidoisobutyrate + H2O + 2 H+ => L-3-Amino-isobutyrate + CO2 + NH3  (cytosol)
   Genes: spik:EXU85_16150

63. 5'-Nucleotidase (Dcmp) (rxn29952_c), EC 3.1.3.-, 3.1.3.5
   dCMP + H2O => Deoxycytidine + Phosphate  (cytosol)
   Genes: ori:Q785_02475 or aio:EXH44_09750 or ccm:Ccan_11810 or hpaa:E5Q53_03080 or pmq:PM3016_5940 or ccm:Ccan_10790

64. ATP:deoxycitidine 5'-phosphotransferase (rxn01220_c), EC 2.7.1.145, 2.7.1.74
   ATP + Deoxycytidine <=> ADP + H+ + dCMP  (cytosol)
   Genes: ccm:Ccan_15510 or tlt:OCC_10494